bin40.fa_assembly.RAST.mdl (vicru93/Community-scale-metabolic-modelling-in-AD): Methane metabolism
Organism: an organism or community that the file does not name
3 reactions and 4 genes.
The model file names no subsystems; reactions are grouped by the subsystem or pathway that their identifiers have in BiGG, VMH, KEGG or MetaCyc, so a group may be only a fragment of its pathway.

- ATP + D-fructose-6-phosphate → ADP + H+ + D-fructose-1,6-bisphosphate in the cytosol. ATP:D-fructose-6-phosphate 1-phosphotransferase (EC 2.7.1.11), encoded by bin40.fa_assembly.RAST.CDS.1172 and bin40.fa_assembly.RAST.CDS.1172_mRNA. Rhea 16112; KEGG R00756; MetaNetX MNXR138694.
- D-fructose-1,6-bisphosphate ⇌ Glycerone-phosphate + Glyceraldehyde3-phosphate in the cytosol. D-fructose-1,6-bisphosphate D-glyceraldehyde-3-phosphate-lyase (glycerone-phosphate-forming) (EC 4.1.2.13), encoded by bin40.fa_assembly.RAST.CDS.2155_mRNA and bin40.fa_assembly.RAST.CDS.2155. Rhea 14732; KEGG R01068; MetaNetX MNXR99459.
- GSH + Formaldehyde ⇌ S-(Hydroxymethyl)glutathione in the cytosol. S-(hydroxymethyl)glutathione synthase (EC 4.4.1.22), no gene assigned. Rhea 22489, 22491; KEGG R06982; MetaNetX MNXR99239.